# Cardiolipin Biosynthesis CL(i-12:0/i-12:0/i-21:0/18:2(9Z,11Z)) (SMP0051332, PW052240)

Organism: Homo sapiens
Category: Disease

## Summary
Cardiolipin (CL) is an important component of the inner mitochondrial membrane where it constitutes about 20% of the total lipid composition. It is essential for the optimal function of numerous enzymes that are involved in mitochondrial energy metabolism. (Wikipedia) Cardiolipin biosynthesis occurs mainly in the mitochondria, but there also exists an alternative synthesis route for CDP-diacylglycerol that takes place in the endoplasmic reticulum. This second route may supplement this pathway. All membrane-localized enzymes are coloured dark green in the image. First, dihydroxyacetone phosphate (or glycerone phosphate) from glycolysis is used by the cytosolic enzyme glycerol-3-phosphate dehydrogenase [NAD(+)] to synthesize sn-glycerol 3-phosphate. Second, the mitochondrial outer membrane enzyme glycerol-3-phosphate acyltransferase esterifies an acyl-group to the sn-1 position of sn-glycerol 3-phosphate to form 1-acyl-sn-glycerol 3-phosphate (lysophosphatidic acid or LPA). Third, the enzyme 1-acyl-sn-glycerol-3-phosphate acyltransferase converts LPA into phosphatidic acid (PA or 1,2-diacyl-sn-glycerol 3-phosphate) by esterifying an acyl-group to the sn-2 position of the glycerol backbone. PA is then transferred to the inner mitochondrial membrane to continue cardiolipin synthesis. Fourth, magnesium-dependent phosphatidate cytidylyltransferase catalyzes the conversion of PA into CDP-diacylglycerol. Fifth, CDP-diacylglycerol--glycerol-3-phosphate 3-phosphatidyltransferase synthesizes phosphatidylglycerophosphate (PGP). Sixth, phosphatidylglycerophosphatase and protein-tyrosine phosphatase dephosphorylates PGP to form phosphatidylglycerol (PG). Last, cardiolipin synthase catalyzes the synthesis of cardiolipin by transferring a phosphatidyl group from a second CDP-diacylglycerol to PG. It requires a divalent metal cation cofactor. Newly synthesized cardiolipins undergo remodeling, a process carried out by the enzyme tafazzin. A mutated tafazzin gene disrupts this post-synthetic remodeling and causes Barth syndrome (BTHS), an X-linked human disease (PMID: 16973164). BTHS patients seem to lack acyl specificity and consequently, many potential cardiolipin species can exist (PMID: 16226238).

## Proteins
Phosphatidate cytidylyltransferase 2 (CDS2, O95674); Cardiolipin synthase (CRLS1, Q9UJA2); CDP-diacylglycerol--glycerol-3-phosphate 3-phosphatidyltransferase, mitochondrial (PGS1, Q32NB8); Glycerol-3-phosphate acyltransferase 1, mitochondrial (GPAM, Q9HCL2); Glycerol-3-phosphate dehydrogenase [NAD(+)], cytoplasmic (GPD1, P21695); Phosphatidylglycerophosphatase and protein-tyrosine phosphatase 1 (PTPMT1, Q8WUK0); 1-acyl-sn-glycerol-3-phosphate acyltransferase epsilon (AGPAT5, Q9NUQ2)

## Metabolites
CDP-DG(i-12:0/i-12:0); CDP-DG(i-21:0/18:2(9Z,11Z)); CL(i-12:0/i-12:0/i-21:0/18:2(9Z,11Z)); Coenzyme A; Cytidine monophosphate; Cytidine triphosphate; Dihydroxyacetone phosphate; Glycerol 3-phosphate; Hydrogen Ion; Isododecanoyl-CoA; LPA(i-12:0/0:0); NAD; NADH; PA(i-12:0/i-12:0); PG(i-12:0/i-12:0); PGP(i-12:0/i-12:0); Phosphate; Pyrophosphate; Water

## Steps
1. NADH + Dihydroxyacetone phosphate + Hydrogen Ion => NAD + Glycerol 3-phosphate; catalysed by Glycerol-3-phosphate dehydrogenase [NAD(+)], cytoplasmic (GPD1)
2. Isododecanoyl-CoA + Glycerol 3-phosphate => Coenzyme A + LPA(i-12:0/0:0); catalysed by Glycerol-3-phosphate acyltransferase 1, mitochondrial (GPAM)
3. LPA(i-12:0/0:0) + Isododecanoyl-CoA => Coenzyme A + PA(i-12:0/i-12:0); catalysed by 1-acyl-sn-glycerol-3-phosphate acyltransferase epsilon (AGPAT5)
4. PA(i-12:0/i-12:0) + Cytidine triphosphate => Pyrophosphate + CDP-DG(i-12:0/i-12:0); catalysed by Phosphatidate cytidylyltransferase 2 (CDS2); EC 2.7.7.41
5. CDP-DG(i-12:0/i-12:0) + Glycerol 3-phosphate => Cytidine monophosphate + PGP(i-12:0/i-12:0); catalysed by CDP-diacylglycerol--glycerol-3-phosphate 3-phosphatidyltransferase, mitochondrial (PGS1); EC 2.7.8.5
6. Water + PGP(i-12:0/i-12:0) => PG(i-12:0/i-12:0) + Phosphate; catalysed by Phosphatidylglycerophosphatase and protein-tyrosine phosphatase 1 (PTPMT1)
7. PG(i-12:0/i-12:0) + CDP-DG(i-21:0/18:2(9Z,11Z)) => Cytidine monophosphate + CL(i-12:0/i-12:0/i-21:0/18:2(9Z,11Z)); catalysed by Cardiolipin synthase (CRLS1)

## Linked pathways
Glycolysis via Dihydroxyacetone phosphate

## References
PMID 16678169, PMID 21173190, PMID 22409430, PMID 18238778, PMID 16460752, PMID 24549054, PMID 7772607, PMID 14702039, PMID 17974005